One subsystem of NT5005 (franciscozorrilla/melanie_screen_GEMs), a genome-scale metabolic model of an organism or community that the file does not name: 14 reactions and 3 genes.
The model file names no subsystems; reactions are grouped by the subsystem or pathway that their identifiers have in BiGG, VMH, KEGG or MetaCyc, so a group may be only a fragment of its pathway.

1. 3-deoxy -D-manno-octulosonic -acid 8-phosphate synthase, EC 2.5.1.55
   D-Arabinose 5-phosphate + H2O + Phosphoenolpyruvate → 3-Deoxy-D-manno-octulosonate 8-phosphate + Phosphate  (cytosol)

2. 3-deoxy-manno-octulosonate-8-phosphatase, EC 3.1.3.45
   H2O + 3-Deoxy-D-manno-octulosonate 8-phosphate → 3-Deoxy-D-manno-2-octulosonate + Phosphate  (cytosol)

3. UDP-N-acetylglucosamine acyltransferase, EC 2.3.1.129
   (R)-3-Hydroxytetradecanoyl-[acyl-carrier protein] + UDP-N-acetyl-D-glucosamine ⇌ Acyl carrier protein + UDP-3-O-(3-hydroxytetradecanoyl)-N-acetylglucosamine  (cytosol)
   Genes: NZ_CP022413_2_2087

4. UDP-3-O-acetylglucosamine deacetylase, EC 3.5.1.108
   H2O + UDP-3-O-(3-hydroxytetradecanoyl)-N-acetylglucosamine → Acetate + UDP-3-O-(3-hydroxytetradecanoyl)-D-glucosamine  (cytosol)

5. UDP-3-O-(3-hydroxymyristoyl)glucosamine acyltransferase, EC 2.3.1.191
   (R)-3-Hydroxytetradecanoyl-[acyl-carrier protein] + UDP-3-O-(3-hydroxytetradecanoyl)-D-glucosamine → Acyl carrier protein + H+ + UDP-2,3-bis(3-hydroxytetradecanoyl)glucosamine  (cytosol)

6. Lipid A disaccaride synthase, EC 2.4.1.182
   2,3-Bis(3-hydroxytetradecanoyl)-beta-D-glucosaminyl 1-phosphate + UDP-2,3-bis(3-hydroxytetradecanoyl)glucosamine → H+ + Lipid A Disaccharide + UDP  (cytosol)

7. Tetraacyldisaccharide 4'kinase, EC 2.7.1.130
   ATP + Lipid A Disaccharide → ADP + H+ + 2,3,2'3'-Tetrakis(beta-hydroxymyristoyl)-D-glucosaminyl-1,6-beta-D-glucosamine 1,4'-bisphosphate  (cytosol)

8. 3-deoxy-D-manno-octulosonic acid transferase, EC 2.4.99.12
   CMP-3-deoxy-D-manno-octulosonate + 2,3,2'3'-Tetrakis(beta-hydroxymyristoyl)-D-glucosaminyl-1,6-beta-D-glucosamine 1,4'-bisphosphate → CMP + H+ + KDO-lipid IV(A)  (cytosol)

9. 3-deoxy-D-manno-octulosonic acid transferase, EC 2.4.99.13
   CMP-3-deoxy-D-manno-octulosonate + KDO-lipid IV(A) → CMP + H+ + KDO(2)-lipid IV(A)  (cytosol)

10. Endotoxin Synthesis (palmitoleoyl ACP)
   Cis-hexadec-9-enoyl-[acyl-carrier protein] (n-C16:1) + KDO(2)-lipid IV(A) → Acyl carrier protein + KDO(2)-lipid IV(A) with palmitoleoyl  (cytosol)

11. Endotoxin Synthesis (myristoyl transferase)
   KDO(2)-lipid IV(A) with palmitoleoyl + Myristoyl-ACP (n-C14:0ACP) → Acyl carrier protein + Cold adapted KDO(2)-lipid (A)  (cytosol)

12. Lipid (cold) A transport via ABC system (periplasm)
   ATP [cytosol] + H2O [cytosol] + Cold adapted KDO(2)-lipid (A) [cytosol] → ADP [cytosol] + H+ [cytosol] + Phosphate [cytosol] + Cold adapted KDO(2)-lipid (A) [periplasm]
   Genes: NZ_CP022413_2_2749

13. Cold lipid A transport via ABC system (periplasm to extracellular)
   ATP [cytosol] + H2O [cytosol] + Cold adapted KDO(2)-lipid (A) [periplasm] → ADP [cytosol] + H+ [cytosol] + Phosphate [cytosol] + Cold adapted KDO(2)-lipid (A) [extracellular space]
   Genes: NZ_CP022413_2_2954

14. UDP-sugar hydrolase, EC 3.6.1.54
   H2O + UDP-2,3-bis(3-hydroxytetradecanoyl)glucosamine → 2 H+ + 2,3-Bis(3-hydroxytetradecanoyl)-beta-D-glucosaminyl 1-phosphate + UMP  (cytosol)

Subsystem: Lipopolysaccharide Biosynthesis / Recycling